Selenocompound metabolism in Staphylococcus massiliensis CCUG 55927
Subsystem of 1189613.3 (emmamglass/ProbioticsAndWomensHealth), a genome-scale metabolic model of Staphylococcus massiliensis CCUG 55927. It holds 7 reactions and 19 genes.
The model file names no subsystems; reactions are grouped by the subsystem or pathway that their identifiers have in BiGG, VMH, KEGG or MetaCyc, so a group may be only a fragment of its pathway.
Gene identifiers with a prefix, such as satk:SA2016_3152, appear to be sequence matches in KEGG and can belong to other species.

1. ATP:selenate adenylyltransferase, EC 2.7.7.4
   Selenate + ATP <=> Adenylylselenate + PPi  (cytosol)
   Genes: satk:SA2016_3152 or hhl:Halha_2370 or fer:FNB15_04195 or aeh:Mlg_1260 or aoz:HUE56_19560 or pmob:HG718_01310

2. Hydrogen selenide:NADP+ oxidoreductase, EC 1.8.1.-, 1.8.1.9
   Selenite + 3 NADPH + 4 H+ <=> Selenide + 3 H2O + 3 NADP  (cytosol)
   Genes: tnr:Thena_0898 or mpro:BJP34_34250 or spet:CEP67_10775 or mthn:4412656_02447 or kyr:CVV65_01460 or sphz:E3D81_00260 or skl:C7J89_08435

3. Selenide,Water Dikinase, EC 2.7.9.3
   H2O + ATP + Selenide <=> Selenophosphate + Phosphate + AMP + H+  (cytosol)
   Genes: pcay:FRD00_24015

4. methaneselenol:NADP+ oxidoreductase, EC 1.8.1.9
   Methylselenic acid + 2 NADPH + 3 H+ <=> Methaneselenol + 2 H2O + 2 NADP  (cytosol)
   Genes: tnr:Thena_0898 or mpro:BJP34_34250 or spet:CEP67_10775 or mthn:4412656_02447 or kyr:CVV65_01460 or sphz:E3D81_00260 or skl:C7J89_08435

5. O-phosphorylhomoserine phosphate-lyase (adding selenocysteine), EC 2.5.1.48
   Selenocysteine + O-Phosphorylhomoserine <=> Phosphate + Selenocystathionine  (cytosol)
   Genes: sha:SH2635

6. Selenocystathionine L-homocysteine-lyase (deaminating), EC 4.4.1.8
   Selenocystathionine + H2O <=> NH3 + Pyruvate + Selenohomocysteine  (cytosol)
   Genes: tta:Theth_1508 or shu:SHYC_11915 or sib:SIR_0662

7. 5-methyltetrahydropteroyltri-L-glutamate:L-selenohomocysteine Se-methyltransferase, EC 2.1.1.13, 2.1.1.14
   Selenohomocysteine + 5-Methyltetrahydropteroyltri-L-glutamate <=> Selenomethionine + Tetrahydropteroyltri-L-glutamate  (cytosol)
   Genes: ssp:SSP2416